Transport, Outer Membrane Porin in an organism or community that the file does not name
Subsystem of SRR9222046.asm1 (Gibbons-Lab/2021_microbiome_course_data), a genome-scale metabolic model of an organism or community that the file does not name. It holds 64 reactions and 1 gene.
The model file names no subsystems; reactions are grouped by the subsystem or pathway that their identifiers have in BiGG, VMH, KEGG or MetaCyc, so a group may be only a fragment of its pathway.

- 2',3'-Cyclic AMP [extracellular space] ⇌ 2',3'-Cyclic AMP [periplasm]. 23cAMP transport via diffusion (extracellular to periplasm), no gene assigned.
- 2',3'-Cyclic CMP [extracellular space] ⇌ 2',3'-Cyclic CMP [periplasm]. 23cCMP transport via diffusion (extracellular to periplasm), no gene assigned.
- 2',3'-Cyclic GMP [extracellular space] ⇌ 2',3'-Cyclic GMP [periplasm]. 23cGMP transport via diffusion (extracellular to periplasm), no gene assigned.
- 2',3'-Cyclic UMP [extracellular space] ⇌ 2',3'-Cyclic UMP [periplasm]. 23cUMP transport via diffusion (extracellular to periplasm), no gene assigned.
- Meso-2,6-Diaminoheptanedioate [extracellular space] ⇌ Meso-2,6-Diaminoheptanedioate [periplasm]. Meso-2,6-Diaminoheptanedioate transport via diffusion (extracellular to periplasm), no gene assigned.
- N-Acetyl-D-mannosamine [extracellular space] ⇌ N-Acetyl-D-mannosamine [periplasm]. N-acetyl-D-mannosamine transport via diffusion (extracellular to periplasm), no gene assigned.
- Adenine [extracellular space] ⇌ Adenine [periplasm]. Adenine transport via diffusion (extracellular to periplasm), no gene assigned.
- L-Alanine [extracellular space] ⇌ L-Alanine [periplasm]. L-alanine transport via diffusion (extracellular to periplasm), no gene assigned.
- N-Acetyl-D-glucosamine(anhydrous)N-Acetylmuramic acid [extracellular space] ⇌ N-Acetyl-D-glucosamine(anhydrous)N-Acetylmuramic acid [periplasm]. GlcNAc-anhMurNAc transport via diffusion (extracellular to periplasm), no gene assigned.
- Arbutin [extracellular space] → Arbutin [periplasm]. Arbutin transport via diffusion (extracellular to periplasm), no gene assigned.
- L-Arginine [extracellular space] ⇌ L-Arginine [periplasm]. L-arginine transport via diffusion (extracellular to periplasm), no gene assigned.
- Beta-Alanine [extracellular space] ⇌ Beta-Alanine [periplasm]. Beta-alanine transport via diffusion (extracellular to periplasm), no gene assigned.
- Butyrate (n-C4:0) [extracellular space] ⇌ Butyrate (n-C4:0) [periplasm]. Butyrate transport via diffusion (extracellular to periplasm), no gene assigned.
- Calcium [extracellular space] ⇌ Calcium [periplasm]. Calcium (Ca+2) transport via diffusion (extracellular to periplasm) (EC 3.6.3.8), no gene assigned.
- Cadmium [extracellular space] ⇌ Cadmium [periplasm]. Cadmium (Cd+2) transport via diffusion (extracellular to periplasm), no gene assigned.
- Choline [extracellular space] ⇌ Choline [periplasm]. Choline transport via diffusion (extracellular to periplasm), no gene assigned.
- N,N'-diacetylchitobiose [extracellular space] ⇌ N,N'-diacetylchitobiose [periplasm]. Chitobiose transport via diffusion (extracellular to periplasm), no gene assigned.
- CO2 [extracellular space] ⇌ CO2 [periplasm]. CO2 transport via diffusion (extracellular to periplasm), spontaneous (no gene).
- Cytidine [extracellular space] ⇌ Cytidine [periplasm]. Cytidine transport via diffusion (extracellular to periplasm), no gene assigned.
- D-Serine [extracellular space] ⇌ D-Serine [periplasm]. D-serine transport via diffusion (extracellular to periplasm), no gene assigned.
- Formamide [extracellular space] ⇌ Formamide [periplasm]. Formamide transport via diffusion extracellular to periplasm, no gene assigned.
- D-Fructose [extracellular space] ⇌ D-Fructose [periplasm]. D-fructose transport via diffusion (extracellular to periplasm), no gene assigned.
- D-Galactose [extracellular space] ⇌ D-Galactose [periplasm]. D-galactose transport via diffusion (extracellular to periplasm), no gene assigned.
- D-Glucosamine [extracellular space] ⇌ D-Glucosamine [periplasm]. D-glucosamine transport via diffusion (extracellular to periplasm), no gene assigned.
- L-Glutamine [extracellular space] ⇌ L-Glutamine [periplasm]. L-glutamine transport via diffusion (extracellular to periplasm), no gene assigned.
- Glycine betaine [extracellular space] ⇌ Glycine betaine [periplasm]. Glycine betaine transport via diffusion (extracellular to periplasm), no gene assigned.
- Glycine [extracellular space] ⇌ Glycine [periplasm]. Glycine transport via diffusion (extracellular to periplasm), no gene assigned.
- Guanosine [extracellular space] ⇌ Guanosine [periplasm]. Guanosine transport via diffusion (extracellular to periplasm), no gene assigned.
- H2O [extracellular space] ⇌ H2O [periplasm]. H2O transport via diffusion (extracellular to periplasm), spontaneous (no gene).
- L-Histidine [extracellular space] ⇌ L-Histidine [periplasm]. L-histidine transport via diffusion (extracellular to periplasm), no gene assigned.
- L-Isoleucine [extracellular space] ⇌ L-Isoleucine [periplasm]. L-isoleucine transport via diffusion (extracellular to periplasm), no gene assigned.
- L-Lysine [extracellular space] ⇌ L-Lysine [periplasm]. L-lysine transport via diffusion (extracellular to periplasm), no gene assigned.
- D-Malate [extracellular space] ⇌ D-Malate [periplasm]. D-Malate transport via diffusion (extracellular to periplasm), no gene assigned.
- L-Malate [extracellular space] ⇌ L-Malate [periplasm]. Malate transport via diffusion (extracellular to periplasm), no gene assigned.
- D-Mannose [extracellular space] ⇌ D-Mannose [periplasm]. D-mannose transport via diffusion (extracellular to periplasm), no gene assigned.
- Methanol [extracellular space] ⇌ Methanol [periplasm]. Methanol transport via diffusion (extracellular to periplasm), spontaneous (no gene).
- L-Methionine [extracellular space] ⇌ L-Methionine [periplasm]. L-methionine transport via diffusion (extracellular to periplasm), no gene assigned.
- Magnesium [extracellular space] ⇌ Magnesium [periplasm]. Magnesium (Mg+2) transport via diffusion (extracellular to periplasm), no gene assigned.
- S-Methyl-L-methionine [extracellular space] ⇌ S-Methyl-L-methionine [periplasm]. S-methyl-L-methionine transport via diffusion (extracellular to periplasm), no gene assigned.
- Manganese [extracellular space] ⇌ Manganese [periplasm]. Manganese (Mn+2) transport via diffusion (extracellular to periplasm), no gene assigned.
- Ammonium [extracellular space] ⇌ Ammonium [periplasm]. Ammonia transport via diffusion (extracellular to periplasm), spontaneous (no gene).
- O2 [extracellular space] ⇌ O2 [periplasm]. Oxygen transport via diffusion (extracellular to periplasm), spontaneous (no gene).
- Ornithine [extracellular space] ⇌ Ornithine [periplasm]. Ornithine transport via diffusion (extracellular to periplasm), no gene assigned.
- Phenylacetaldehyde [extracellular space] ⇌ Phenylacetaldehyde [periplasm]. Phenethylacetaldehyde transport via diffusion (extracellular to periplasm), no gene assigned.
- Phenethylamine [extracellular space] ⇌ Phenethylamine [periplasm]. Phenethylamine transport via diffusion (extracellular to periplasm), no gene assigned.
- L-Phenylalanine [extracellular space] ⇌ L-Phenylalanine [periplasm]. L-phenylalanine transport via diffusion (extracellular to periplasm), no gene assigned.
- Putrescine [extracellular space] ⇌ Putrescine [periplasm]. Putrescine transport via diffusion (extracellular to periplasm), no gene assigned.
- D-Ribose [extracellular space] ⇌ D-Ribose [periplasm]. Ribose transport via diffusion (extracellular to periplasm), no gene assigned.
- L-Serine [extracellular space] ⇌ L-Serine [periplasm]. L-serine transport via diffusion (extracellular to periplasm), no gene assigned.
- Sulfite [extracellular space] ⇌ Sulfite [periplasm]. Sulfite transport via diffusion (extracellular to periplasm), no gene assigned.
- Sulfate [extracellular space] ⇌ Sulfate [periplasm]. Sulfate transport via diffusion (extracellular to periplasm), encoded by k141_49_325.
- Sucrose [extracellular space] ⇌ Sucrose [periplasm]. Sucrose transport transport via diffusion (extracellular to periplasm), no gene assigned.
- D-Tagatose [extracellular space] ⇌ D-Tagatose [periplasm]. D Tagatose transport via diffusion extracellular to periplasm, no gene assigned.
- Tetrathionate [extracellular space] ⇌ Tetrathionate [periplasm]. Tetrathionate transport via diffusion extracellular to periplasm, no gene assigned.
- L-Threonine [extracellular space] ⇌ L-Threonine [periplasm]. L-threonine transport via diffusion (extracellular to periplasm), no gene assigned.
- Trehalose [extracellular space] ⇌ Trehalose [periplasm]. Trehalose transport via diffusion (extracellular to periplasm), no gene assigned.
- L-Tryptophan [extracellular space] ⇌ L-Tryptophan [periplasm]. L-tryptophan transport via diffusion (extracellular to periplasm), no gene assigned.
- L-Tyrosine [extracellular space] ⇌ L-Tyrosine [periplasm]. L-tyrosine transport via diffusion (extracellular to periplasm), no gene assigned.
- UDP-N-acetyl-D-glucosamine [extracellular space] ⇌ UDP-N-acetyl-D-glucosamine [periplasm]. UDP-N-acetyl-D-glucosamine transport via diffusion (extracellular to periplasm), no gene assigned.
- Urate [extracellular space] ⇌ Urate [periplasm]. Uric acid transport, no gene assigned.
- Uracil [extracellular space] ⇌ Uracil [periplasm]. Uracil transport via diffusion (extracellular to periplasm), no gene assigned.
- Urea [extracellular space] ⇌ Urea [periplasm]. Urea transport via diffusion (extracellular to periplasm), no gene assigned.
- L-Valine [extracellular space] ⇌ L-Valine [periplasm]. L-valine transport via diffusion (extracellular to periplasm), no gene assigned.
- Xanthine [extracellular space] ⇌ Xanthine [periplasm]. Xanthine transport via diffusion (extracellular to periplasm), no gene assigned.